Lactobacillus parabuchneri strain FAM23163 (Tjmoutinho/Lactobacillus): Atrazine degradation
Organism: Lentilactobacillus parabuchneri
4 reactions and 2 genes.
The model file names no subsystems; reactions are grouped by the subsystem or pathway that their identifiers have in BiGG, VMH, KEGG or MetaCyc, so a group may be only a fragment of its pathway.

reaction | equation | compartment | EC | gene rule | PMID
rxn04779_c: rxn04779 | H2O + H+ + Cyromazine <-> NH3 + N-Cyclopropylammeline | cytosol | 3.5.4.- | 152331_._29_._peg_._28 | -
rxn04780_c: rxn04780 | H2O + H+ + N-Cyclopropylammeline <-> NH3 + N-Cyclopropylammelide | cytosol | 3.5.4.- | 152331_._29_._peg_._28 | -
rxn04781_c: rxn04781 | H2O + H+ + N-Cyclopropylammelide <-> Cyanuric acid + Cyclopropylamine | cytosol | 3.5.4.- | 152331_._29_._peg_._28 | -
rxn03849_c: biuret amidohydrolase | H2O + Biuret <-> NH3 + Allophanate | cytosol | 3.5.1.84 | 152331_._29_._peg_._42 | -

Genes: 152331_._29_._peg_._28, 152331_._29_._peg_._42